One subsystem of Genome-scale model of Yarrowia lipolytica W29 (yhong075-sketch/iyali26_gem), a genome-scale metabolic model of Yarrowia lipolytica: 28 reactions and 29 genes.

1. homoserine O-trans-acetylase, EC 2.3.1.31
   acetyl-CoA + L-homoserine => CoA + O-acetyl-L-homoserine  (cytoplasm)
   Genes: YALI1_C33270g or COBRAProtein427

2. cystathionine gamma-synthase, EC 2.5.1.48
   L-cysteine + O-acetyl-L-homoserine => acetate + L-cystathionine  (cytoplasm)
   Genes: YALI1_D21408g

3. cystathionine b-lyase, EC 4.4.1.8, 4.4.1.13
   H2O + L-cystathionine => pyruvate + ammonium + L-homocysteine  (cytoplasm)
   Genes: YALI1_D00614g

4. 5-methyltetrahydropteroyltriglutamate-homocysteine S-methyltransferase, EC 2.1.1.14
   5-methyltetrahydropteroyltri-L-glutamic acid + L-homocysteine => L-methionine + tetrahydropteroyltri-L-glutamic acid  (cytoplasm)
   Genes: COBRAProtein64

5. methionine adenosyltransferase, EC 2.5.1.6
   H2O + L-methionine + ATP => phosphate + diphosphate + S-adenosyl-L-methionine  (cytoplasm)
   Genes: YALI1_B19079g

6. adenosylmethionine decarboxylase, EC 4.1.1.50
   H+_p+1 + S-adenosyl-L-methionine => CO2 + S-adenosylmethioninamine  (cytoplasm)
   Genes: COBRAProtein106 or YALI1_E24149g

7. spermidine synthase, EC 2.5.1.16
   S-adenosylmethioninamine + putrescine => H+_p+1 + 5'-S-methyl-5'-thioadenosine + spermidine  (cytoplasm)
   Genes: YALI1_E05701g or YALI1_E39295g

8. 5-methylthioribose-1-phosphate isomerase, EC 5.3.1.23
   S-methyl-5-thio-alpha-D-ribose 1-phosphate + 2 H+_p+1 <=> S-methyl-5-thio-D-ribulose 1-phosphate  (cytoplasm)
   Genes: COBRAProtein66

9. 5-methylthio-5-deoxy-D-ribulose 1-phosphate dehydratase, EC 4.2.1.109
   S-methyl-5-thio-D-ribulose 1-phosphate => 5-(methylsulfanyl)-2,3-dioxopentyl phosphate + H2O + 2 H+_p+1  (cytoplasm)
   Genes: COBRAProtein65

10. cysteine synthase, EC 2.5.1.47
   hydrogen sulfide + O-acetyl-L-serine + H+_p+1 => acetate + L-cysteine  (cytoplasm)
   Genes: COBRAProtein257 or YALI1_F18920g or YALI1_D33380g

11. O-succinylhomoserine lyase (L-cysteine), EC 2.5.1.48, 4.4.1.1, 4.4.1.13
   L-cysteine + O-succinyl-L-homoserine <=> L-cystathionine + succinate  (cytoplasm)
   Genes: YALI1_D00614g or YALI1_F08705g

12. L-Cysteine:oxygen oxidoreductase, EC 1.13.11.20
   oxygen + L-cysteine => H+_p+1 + 3-Sulfino-L-alanine  (cytoplasm)
   Genes: COBRAProtein1042

13. O-acetylhomoserine (thiol)-lyase, EC 2.5.1.49
   O-acetyl-L-homoserine + hydrogen sulfide + H+_p+1 => L-homocysteine + acetate  (cytoplasm)
   Genes: YALI1_D33380g

14. homocysteine S-methyltransferase, EC 2.1.1.10, 2.1.1.-
   L-homocysteine + S-adenosyl-L-methionine => L-methionine + S-adenosyl-L-homocysteine  (cytoplasm)
   Genes: YALI1_F32969g

15. adenosylhomocysteinase, EC 3.3.1.1, 3.13.2.1
   H2O + S-adenosyl-L-homocysteine => L-homocysteine + adenosine  (cytoplasm)
   Genes: YALI1_F15517g

16. 3-sulfino-L-alanine:2-oxoglutarate aminotransferase, EC 2.6.1.1
   H+_p+1 + 2-oxoglutarate + 3-Sulfino-L-alanine => L-glutamate + 3-Sulfinylpyruvate  (cytoplasm)
   Genes: YALI1_B03198g or YALI1_F36966g

17. NO NAME
   H2O + 3-Sulfinylpyruvate => pyruvate + H+_p+1 + sulphite  (cytoplasm)

18. 3-Mercaptopyruvate:cyanide sulfurtransferase, EC 2.8.1.2
   sulphite + Mercaptopyruvate => pyruvate + Thiosulfate  (cytoplasm)
   Genes: YALI1_F30877g

19. O3-acetyl-L-serine:thiosulfate 2-amino-2-carboxyethyltransferase (reducing, L-cysteine-forming); O3-acetyl-L-serine acetate-lyase (thiosulfate-reducing, L-cysteine-forming), EC 2.5.1.47
   O-acetyl-L-serine + Thiosulfate + Thioredoxin => H+_p+1 + acetate + L-cysteine + sulphite + Thioredoxin disulfide  (cytoplasm)
   Genes: YALI1_D33380g or COBRAProtein257 or YALI1_F18920g

20. L-Cysteine:2-oxoglutarate aminotransferase, EC 2.6.1.1
   2-oxoglutarate + L-cysteine <=> L-glutamate + Mercaptopyruvate  (cytoplasm)
   Genes: YALI1_B03198g or YALI1_F36966g

21. 2-keto-4-methylthiobutyrate transamination, EC 2.6.1.57
   4-methylthio-2-oxobutanoate + L-glutamate => 2-oxoglutarate + L-methionine  (cytoplasm)

22. 2,3-diketo-5-methylthio-1-phosphopentane degradation reaction, EC 1.13.11.54, 1.13.11.53, 3.1.3.77
   5-(methylsulfanyl)-2,3-dioxopentyl phosphate + 3 H2O => 6 H+_p+1 + 4-methylthio-2-oxobutanoate + formate + phosphate  (cytoplasm)
   Genes: COBRAProtein11 and COBRAProtein12

23. 5'-methylthioadenosine phosphorylase, EC 2.4.2.28
   phosphate + 5'-S-methyl-5'-thioadenosine => adenine + S-methyl-5-thio-alpha-D-ribose 1-phosphate + 2 H+_p+1  (cytoplasm)
   Genes: COBRAProtein56

24. O-acetylhomoserine (thiol)-lyase, EC 2.5.1.49
   O-acetyl-L-homoserine + methanethiol => L-methionine + acetate  (cytoplasm)
   Genes: YALI1_D33380g

25. serine O-acetyltransferase, EC 2.3.1.30
   acetyl-CoA + L-serine => CoA + O-acetyl-L-serine  (cytoplasm)

26. O-succinylhomoserine lyase (elimination), EC 2.5.1.48
   O-succinyl-L-homoserine => ammonium + 2-oxobutanoate + succinate  (cytoplasm)
   Genes: YALI1_C30440g or YALI1_D21408g Closed in the default model.

27. L-Serine hydro-lyase, EC 4.3.1.17
   L-serine => H2O + dehydroalanine  (cytoplasm)
   Genes: COBRAProtein470 or YALI1_B21155g

28. L-methionine:oxidized-thioredoxin S-oxidoreductase, EC 1.8.4.13, 1.8.4.14
   Thioredoxin + L-Methionine S-oxide => H2O + L-methionine + Thioredoxin disulfide  (cytoplasm)
   Genes: YALI1_F32534g

Subsystem: Cysteine and methionine metabolism